Xenobiotic tolerance in an organism or community that the file does not name
Subsystem of SRR9220383.asm1 (Gibbons-Lab/2021_microbiome_course_data), a genome-scale metabolic model of an organism or community that the file does not name. It holds 10 reactions and 1 gene.
The model file names no subsystems; reactions are grouped by the subsystem or pathway that their identifiers have in BiGG, VMH, KEGG or MetaCyc, so a group may be only a fragment of its pathway.

- H+ + 2 NADPH + 2 4 6 Trinitrotoluene -> 4 Hydroxylamino 2 6 dinitrotoluene + H2O + 2 NADP+ in the cytosol. TNT nitroreductase 4 Hydroxylamino 2 6 dinitrotoluene, encoded by k141_4_38.
- 4 Hydroxylamino 2 6 dinitrotoluene + 2 4 6 trinitrotoluene Meisenheimer dihydride complex -> N N bis 3 5 dinitrotolyl amine + H2O + Nitrite in the cytosol. 2 4 6 dinitrotoluene meisenheimer dihydrideTNT derived hydroxylamines condensation, spontaneous (no gene).
- N N bis 3 5 dinitrotolyl amine [cytosol] + H+ [periplasm] -> N N bis 3 5 dinitrotolyl amine [extracellular space] + H+ [cytosol]. N N bis 3 5 dinitrotolyl  amine extrusion pump, no gene assigned.
- H+ + 2 NADH + 2 4 6 Trinitrotoluene -> 4 Hydroxylamino 2 6 dinitrotoluene + H2O + 2 NAD+ in the cytosol. TNT nitroreductase 4 Hydroxylamino 2 6 dinitrotoluene, encoded by k141_4_38.
- H+ + 2 NADPH + 2 4 6 Trinitrotoluene -> 2 Hydroxylamino 4 6 dinitrotoluene + H2O + 2 NADP+ in the cytosol. TNT nitroreductase 2 Hydroxylamino 4 6 dinitrotoluene, encoded by k141_4_38.
- 2 Hydroxylamino 4 6 dinitrotoluene + 2 4 6 trinitrotoluene Meisenheimer dihydride complex -> N 2 methyl 3 5 dinitrophenyl 4 methyl 3 5 dinitroaniline + H2O + Nitrite in the cytosol. 2 4 6 dinitrotoluene meisenheimer dihydrideTNT derived hydroxylamines condensation, spontaneous (no gene).
- N 2 methyl 3 5 dinitrophenyl 4 methyl 3 5 dinitroaniline [cytosol] + H+ [periplasm] -> N 2 methyl 3 5 dinitrophenyl 4 methyl 3 5 dinitroaniline [extracellular space] + H+ [cytosol]. N  2 methyl 3 5 dinitrophenyl  4 methyl 3 5 dinitroaniline extrusion pump, no gene assigned.
- H+ + 2 NADH + 2 4 6 Trinitrotoluene -> 2 Hydroxylamino 4 6 dinitrotoluene + H2O + 2 NAD+ in the cytosol. TNT nitroreductase 2 Hydroxylamino 4 6 dinitrotoluene, encoded by k141_4_38.
- H+ + NADPH + 2 2 4 6 Trinitrotoluene -> NADP+ + 2 2 4 6 Trinitrotoluene Meisenheimer monohydride complex in the cytosol. TNT nitroreductase Meisenheimer monohydride complex forming, encoded by k141_4_38.
- H+ + NADPH + 2 2 4 6 Trinitrotoluene Meisenheimer monohydride complex -> NADP+ + 2 2 4 6 trinitrotoluene Meisenheimer dihydride complex in the cytosol. TNT nitroreductase Meisenheimer dihydride complex forming, encoded by k141_4_38.